Linoleic acid metabolism in Variovorax paradoxus (strain EPS)
Subsystem of Path2Models BMID000000141988, a genome-scale metabolic model of Variovorax paradoxus (strain EPS). It holds 3 reactions and 6 genes.
The model assigns no subsystems; reactions are grouped by the KEGG pathway of their KEGG reaction, so a group may be only a fragment of its pathway. Arrows are two-way because the pipeline did not curate directions.

reaction | equation | compartment | EC | gene rule | PMID
13-HODE:NAD+ oxidoreductase | H(+) + NADH(2-) + 13-KODE ⇌ NAD(+) + 13(S)-HODE | intracellular | - | Varpa_3110 | -
Linoleoyl-CoA,hydrogen-donor:oxygen oxidoreductase | 2 H2O + gamma-linolenate + an oxidized electron acceptor ⇌ AH2 + linoleate + dioxygen | intracellular | 1.14.19.-, 1.14.19.3 | MetaCyc_GHGJ_71_MONOMER or MetaCyc_GHGJ_1394_MONOMER or MetaCyc_GHGJ_2552_MONOMER or MetaCyc_GHGJ_6009_MONOMER | -
Phosphatidylcholine 2-acylhydrolase | linoleate + 1-acylglycerophosphocholine ⇌ a 1,2-diacyl-sn-glycero-3-phosphocholine + H2O | intracellular | 3.1.1.4 | Varpa_0738 | -